Gut microbiome atlas model msp_0970: Tryptophan metabolism
Organism: Collinsella bouchesdurhonensis (metagenomic species pangenome msp_0970)
6 reactions.
The model file names no subsystems; reactions are grouped by the subsystem or pathway that their identifiers have in BiGG, VMH, KEGG or MetaCyc, so a group may be only a fragment of its pathway.

reaction | equation | compartment | EC | gene rule | PMID
L-Tryptophan:oxygen 2-oxidoreductase(decarboxylating) | O2 + L-Tryptophan → H2O + CO2 + Indole-3-acetamide | cytosol | 1.13.12.3 | - | -
N-Formylanthranilate amidohydrolase | H2O + Formylanthranilate ⇌ Formate + H+ + Anthranilate | cytosol | 3.5.1.9 | - | -
N-Formyl-L-kynurenine amidohydrolase | H2O + N-Formylkynurenine ⇌ Formate + H+ + L-Kynurenine | cytosol | 3.5.1.9 | - | -
Aryl-formylamine amidohydrolase | H2O + 5-Hydroxy-N-formylkynurenine ⇌ Formate + H+ + 5-Hydroxykynurenine | cytosol | 3.5.1.9 | - | -
Indole-3-acetaldehyde:NAD+ oxidoreductase | H2O + NAD + Indoleacetaldehyde → NADH + 2 H+ + Indoleacetate | cytosol | 1.2.1.3 | - | -
5-Hydroxyindoleacetaldehyde:NAD+ oxidoreductase | H2O + NAD + 5-Hydroxyindoleacetaldehyde → NADH + 2 H+ + 5-Hydroxyindoleacetate | cytosol | 1.2.1.3 | - | -